L-glutamate degradation V (via hydroxyglutarate) in an organism that the file does not name
Subsystem of halo_metacycmodel_60 (Halo-GEM), a genome-scale metabolic model of an organism that the file does not name. It holds 5 reactions and 7 genes.

reaction | equation | compartment | EC | gene rule | PMID
KETOGLUTREDUCT-RXN: 2-oxoglutarate reductase;2-oxoglutarate reductase ((R)-2-hydroxyglutarate-forming) | NAD+ + (R)-2-hydroxyglutarate <=> 2-oxoglutarate + NADH + H+ | system | 1.1.1.399 | g1732 | -
ACETYL-COA-ACETYLTRANSFER-RXN: acetyl-CoA C-acetyltransferase;acetoacetyl-CoA thiolase;acetyl-CoA acetyltransferase;acetoacetyl-CoA beta-ketothiolase | 2 acetyl-CoA <=> acetoacetyl-CoA + CoA | system | 2.3.1.9 | g2299 or g3280 or g3298 | -
RXN-11662: (S)-3-hydroxybutyryl-CoA dehydrogenase;hydroxybutyryl-coA dehydrogenase;(S)-3-hydroxybutanoyl-CoA dehydrogeanse | NAD+ + (S)-3-hydroxybutanoyl-CoA <=> acetoacetyl-CoA + NADH + H+ | system | 1.1.1.35 | g2964 | -
RXN-11667: crotonyl-CoA hydratase;(S)-3-hydroxybutanoyl-CoA hydratase;crotonase;(S)-3-hydroxybutanoyl-CoA hydro-lyase (crotonoyl-CoA-forming);3-hydroxybutyryl-CoA dehydratase | (S)-3-hydroxybutanoyl-CoA <=> crotonyl-CoA + H2O | system | 4.2.1.150 | g2965 | -
RXN-19739: glutaconyl-CoA decarboxylase | (E)-glutaconyl-CoA + H+ => CO2 + crotonyl-CoA | system | - | g2705 | -

Genes: g1732, g2299, g3280, g3298, g2965, g2964, g2705